# Arginine and proline metabolism - Wolbachia endosymbiont of Howardula sp. HA_SPA
KEGG pathway wenh00330
Organism: Wolbachia endosymbiont of Howardula sp. HA_SPA (Prokaryotes > Bacteria > Alphaproteobacteria > Wolbachia)
Projected from a reference pathway through KEGG orthologs, so not all of it need apply to this organism.
Only part of this genome's gene assignments is listed here.
Class: Metabolism > Amino acid metabolism

Proline degradation, proline => glutamate (module M00970, complete in this genome)
(1) L-Proline => (S)-1-Pyrroline-5-carboxylate. L-Proline + Quinone <=> (S)-1-Pyrroline-5-carboxylate + Hydroquinone (R01253, EC 1.5.5.2). Catalysed by RHH-type transcriptional regulator, proline utilization regulon repressor / proline dehydrogenase / delta 1-pyrroline-5-carboxylate dehydrogenase: putA (MC061_02150).
(2) (S)-1-Pyrroline-5-carboxylate <=> L-Glutamate 5-semialdehyde. L-Glutamate 5-semialdehyde <=> (S)-1-Pyrroline-5-carboxylate + H2O (R03314). Non-enzymatic.
(3) L-Glutamate 5-semialdehyde => L-Glutamate. L-Glutamate 5-semialdehyde + NADP+ + H2O <=> L-Glutamate + NADPH + H+ (R13148, EC 1.2.1.88). Catalysed by RHH-type transcriptional regulator, proline utilization regulon repressor / proline dehydrogenase / delta 1-pyrroline-5-carboxylate dehydrogenase: putA.

Further reactions
- L-Glutamate 5-semialdehyde => L-Glutamate. L-Glutamate 5-semialdehyde + NAD+ + H2O <=> L-Glutamate + NADH + H+ (R00245, EC 1.2.1.88). Catalysed by RHH-type transcriptional regulator, proline utilization regulon repressor / proline dehydrogenase / delta 1-pyrroline-5-carboxylate dehydrogenase: putA.
- (S)-1-Pyrroline-5-carboxylate => L-Glutamate. (S)-1-Pyrroline-5-carboxylate + NAD+ + 2 H2O <=> L-Glutamate + NADH + H+ (R00707, EC 1.2.1.88). Catalysed by RHH-type transcriptional regulator, proline utilization regulon repressor / proline dehydrogenase / delta 1-pyrroline-5-carboxylate dehydrogenase: putA.
- L-4-Hydroxyglutamate semialdehyde => L-erythro-4-Hydroxyglutamate. L-erythro-4-Hydroxyglutamate + NADH + H+ <=> L-4-Hydroxyglutamate semialdehyde + NAD+ + H2O (R05051, EC 1.2.1.88). Catalysed by RHH-type transcriptional regulator, proline utilization regulon repressor / proline dehydrogenase / delta 1-pyrroline-5-carboxylate dehydrogenase: putA.
- L-1-Pyrroline-3-hydroxy-5-carboxylate => L-erythro-4-Hydroxyglutamate. L-1-Pyrroline-3-hydroxy-5-carboxylate + NAD+ + 2 H2O <=> L-erythro-4-Hydroxyglutamate + NADH + H+ (R04444, EC 1.2.1.88). Catalysed by RHH-type transcriptional regulator, proline utilization regulon repressor / proline dehydrogenase / delta 1-pyrroline-5-carboxylate dehydrogenase: putA.
- L-1-Pyrroline-3-hydroxy-5-carboxylate => L-erythro-4-Hydroxyglutamate. L-1-Pyrroline-3-hydroxy-5-carboxylate + NADP+ + 2 H2O <=> L-erythro-4-Hydroxyglutamate + NADPH + H+ (R04445, EC 1.2.1.88). Catalysed by RHH-type transcriptional regulator, proline utilization regulon repressor / proline dehydrogenase / delta 1-pyrroline-5-carboxylate dehydrogenase: putA.

Modules complete in this genome
- Proline degradation, proline => glutamate (M00970)
